One subsystem of Staphylococcus_aureus_subsp._aureus_COL_SEED_model (yw595/SEED), a genome-scale metabolic model of Staphylococcus aureus subsp. aureus COL: 3 reactions and 3 genes.

reaction | equation | compartment | EC | gene rule | PMID
3-Phospho-D-glycerate:NAD+ 2-oxidoreductase | NAD + 3-Phosphoglycerate <-> NADH + H+ + 3-Phosphonooxypyruvate | cytosol | 1.1.1.95 | peg.440 | -
3-Phosphoserine:2-oxoglutarate aminotransferase | 2-Oxoglutarate + phosphoserine <-> L-Glutamate + 3-Phosphonooxypyruvate | cytosol | 2.6.1.52 | peg.439 | -
L-O-Phosphoserine phosphohydrolase | H2O + phosphoserine -> Phosphate + L-Serine + H+ | cytosol | 3.1.3.3 | peg.441 | -

Genes: peg.440, peg.439, peg.441

Subsystem: Serine Biosynthesis